Generic genome-scale metabolic model of Homo sapiens (QuantitativeBiology/ai-hackathon-humangem): Vitamin B12 metabolism
Organism: Homo sapiens
3 reactions and 2 genes.

reaction | equation | compartment | EC | gene rule | PMID
aquacob(III)alamin reduction | 2 aquacob(III)alamin + NADH => 2 cob(II)alamin + H+ + 2 H2O + NAD+ | cytosol | - | - | -
ATP:cob(I)alamin Co-beta-adenosyltransferase | cob(II)alamin + NADH <=> cob(I)alamin + H+ + NAD+ | mitochondria | 2.5.1.17 | MMAB or MMAA | -
ATP:cob(I)alamin Co-beta-adenosyltransferase | ATP + cob(I)alamin + H+ <=> cobamide-coenzyme + triphosphate | mitochondria | 2.5.1.17 | MMAB or MMAA | -

Genes: MMAB, MMAA